Pathway: Metabolic pathways - Mesorhizobium ciceri CC1192 (part 7 of 10)
KEGG pathway mcic01100
Organism: Mesorhizobium ciceri CC1192 (Prokaryotes > Bacteria > Alphaproteobacteria > Mesorhizobium)
Genes are placed on KEGG's reference pathway by orthology. The organism may not use every step.

Further reactions:
- 2-Oxoglutarate <=> L-Glutamate. L-Glutamate + NAD+ + H2O <=> 2-Oxoglutarate + Ammonia + NADH + H+ (R00243, EC 1.4.1.2). Catalysed by glutamate dehydrogenase: A4R28_22675.
- Glyoxylate <=> 2-Hydroxy-3-oxopropanoate. 2 Glyoxylate <=> 2-Hydroxy-3-oxopropanoate + CO2 (R00013, EC 4.1.1.47). Catalysed by tartronate-semialdehyde synthase: A4R28_08620.
- Glyoxylate <=> Glycolate. Glycolate + NADP+ <=> Glyoxylate + NADPH + H+ (R00465, EC 1.1.1.79). Catalysed by glyoxylate/hydroxypyruvate reductase: A4R28_28035.
- (4R)-4-Hydroxy-2-oxoglutarate <=> L-erythro-4-Hydroxyglutamate. L-erythro-4-Hydroxyglutamate + 2-Oxoglutarate <=> (4R)-4-Hydroxy-2-oxoglutarate + L-Glutamate (R05052, EC 2.6.1.1). Catalysed by aspartate aminotransferase: A4R28_14755, A4R28_15425, A4R28_17145; aspartate aminotransferase: A4R28_08030.
- L-erythro-4-Hydroxyglutamate <=> L-1-Pyrroline-3-hydroxy-5-carboxylate. L-1-Pyrroline-3-hydroxy-5-carboxylate + NAD+ + 2 H2O <=> L-erythro-4-Hydroxyglutamate + NADH + H+ (R04444, EC 1.2.1.88). Catalysed by RHH-type transcriptional regulator, proline utilization regulon repressor / proline dehydrogenase / delta 1-pyrroline-5-carboxylate dehydrogenase: A4R28_09565.
- L-erythro-4-Hydroxyglutamate <=> L-1-Pyrroline-3-hydroxy-5-carboxylate. L-1-Pyrroline-3-hydroxy-5-carboxylate + NADP+ + 2 H2O <=> L-erythro-4-Hydroxyglutamate + NADPH + H+ (R04445, EC 1.2.1.88). Catalysed by RHH-type transcriptional regulator, proline utilization regulon repressor / proline dehydrogenase / delta 1-pyrroline-5-carboxylate dehydrogenase: A4R28_09565.
- L-erythro-4-Hydroxyglutamate <=> L-4-Hydroxyglutamate semialdehyde. L-erythro-4-Hydroxyglutamate + NADH + H+ <=> L-4-Hydroxyglutamate semialdehyde + NAD+ + H2O (R05051, EC 1.2.1.88). Catalysed by RHH-type transcriptional regulator, proline utilization regulon repressor / proline dehydrogenase / delta 1-pyrroline-5-carboxylate dehydrogenase: A4R28_09565.
- (4R)-4-Hydroxy-2-oxoglutarate <=> L-erythro-4-Hydroxyglutamate. D-Aspartate + (4R)-4-Hydroxy-2-oxoglutarate <=> Oxaloacetate + L-erythro-4-Hydroxyglutamate (R05053, EC 2.6.1.21). Catalysed by D-alanine transaminase: A4R28_08050.
- Glyoxylate <=> Glycolate. Glycolate + Acceptor <=> Glyoxylate + Reduced acceptor (R00476, EC 1.1.99.14). Catalysed by glycolate dehydrogenase FAD-linked subunit: A4R28_29800; glycolate dehydrogenase FAD-binding subunit: A4R28_29805; glycolate dehydrogenase iron-sulfur subunit: A4R28_29810.
- L-Serine + Glyoxylate <=> Glycine + Hydroxypyruvate. L-Serine + Pyruvate <=> Hydroxypyruvate + L-Alanine (R00585, EC 2.6.1.51). Catalysed by alanine-glyoxylate transaminase / serine-glyoxylate transaminase / serine-pyruvate transaminase: A4R28_16470.
- Glycolaldehyde <=> Glycolate. Glycolaldehyde + NAD+ + H2O <=> Glycolate + NADH + H+ (R01333, EC 1.2.1.21). Catalysed by lactaldehyde dehydrogenase / glycolaldehyde dehydrogenase: A4R28_30870.
- Pyridoxine <=> Pyridoxine phosphate. ATP + Pyridoxine <=> ADP + Pyridoxine phosphate (R01909, EC 2.7.1.35). Catalysed by pyridoxine kinase: A4R28_22765.
- Hydroxypyruvate <=> 2-Hydroxy-3-oxopropanoate (R01394, EC 5.3.1.22). Catalysed by hydroxypyruvate isomerase: A4R28_08615.
- Glycine <=> L-2-Amino-3-oxobutanoic acid. Acetyl-CoA + Glycine <=> CoA + L-2-Amino-3-oxobutanoic acid (R00371, EC 2.3.1.29). Catalysed by glycine C-acetyltransferase: A4R28_04300.
- Glycine <=> L-Threonine. L-Threonine <=> Glycine + Acetaldehyde (R00751, EC 4.1.2.48). Catalysed by threonine aldolase: A4R28_17285.
- L-Threonine <=> L-2-Amino-3-oxobutanoic acid. L-Threonine + NAD+ <=> L-2-Amino-3-oxobutanoic acid + NADH + H+ (R01465, EC 1.1.1.103). Catalysed by threonine 3-dehydrogenase: tdh (A4R28_04305), tdh (A4R28_21045).
- L-Aspartate <=> D-Aspartate (R00491, EC 5.1.1.13). Catalysed by aspartate racemase: A4R28_01195.
- Pyruvate <=> (S)-Lactate. (S)-Lactate + 2 Ferricytochrome c <=> Pyruvate + 2 Ferrocytochrome c + 2 H+ (R00196, EC 1.1.2.3). Catalysed by L-lactate dehydrogenase (cytochrome): A4R28_15930, lldD (A4R28_29785).
- Acetate <=> Acetyl adenylate. ATP + Acetate <=> Diphosphate + Acetyl adenylate (R00316, EC 6.2.1.1). Catalysed by acetyl-CoA synthetase: A4R28_22610.
- Acetyl adenylate <=> Acetyl-CoA. Acetyl adenylate + CoA <=> AMP + Acetyl-CoA (R00236, EC 6.2.1.1). Catalysed by acetyl-CoA synthetase: A4R28_22610.
- Acetaldehyde <=> Acetate. Acetaldehyde + NAD+ + H2O <=> Acetate + NADH + H+ (R00710, EC 1.2.1.3). Catalysed by aldehyde dehydrogenase (NAD+): A4R28_00140, A4R28_13975, A4R28_24900, A4R28_30780.
- Phosphonoacetaldehyde <=> Phosphonoacetate. Phosphonoacetaldehyde + NAD+ + H2O <=> Phosphonoacetate + NADH + H+ (R04251, EC 1.2.1.-). Catalysed by phosphonoacetaldehyde dehydrogenase: A4R28_00660.
- Phosphonoacetate <=> Acetate. Phosphonoacetate + H2O <=> Acetate + Orthophosphate (R00318, EC 3.11.1.2). Catalysed by phosphonoacetate hydrolase: A4R28_00655.
- Methylphosphonate <=> alpha-D-Ribose 1-methylphosphonate 5-triphosphate. ATP + Methylphosphonate <=> alpha-D-Ribose 1-methylphosphonate 5-triphosphate + Adenine (R10185, EC 2.7.8.37). Catalysed by alpha-D-ribose 1-methylphosphonate 5-triphosphate synthase subunit PhnL: A4R28_18300; alpha-D-ribose 1-methylphosphonate 5-triphosphate synthase subunit PhnI: A4R28_18275; alpha-D-ribose 1-methylphosphonate 5-triphosphate synthase subunit PhnH: A4R28_18270; alpha-D-ribose 1-methylphosphonate 5-triphosphate synthase subunit PhnG: A4R28_18265.
- alpha-D-Ribose 1-methylphosphonate 5-triphosphate <=> alpha-D-Ribose 1-methylphosphonate 5-phosphate. alpha-D-Ribose 1-methylphosphonate 5-triphosphate + H2O <=> alpha-D-Ribose 1-methylphosphonate 5-phosphate + Diphosphate (R10186, EC 3.6.1.63). Catalysed by alpha-D-ribose 1-methylphosphonate 5-triphosphate diphosphatase: A4R28_25830.
- alpha-D-Ribose 1-methylphosphonate 5-phosphate <=> alpha-D-Ribose 1,2-cyclic phosphate 5-phosphate. alpha-D-Ribose 1-methylphosphonate 5-phosphate + S-Adenosyl-L-methionine + Reduced acceptor <=> alpha-D-Ribose 1,2-cyclic phosphate 5-phosphate + Methane + L-Methionine + 5'-Deoxyadenosine + Acceptor (R10204, EC 4.7.1.1). Catalysed by alpha-D-ribose 1-methylphosphonate 5-phosphate C-P lyase: A4R28_18290.
- alpha-D-Ribose 1,2-cyclic phosphate 5-phosphate <=> D-Ribose 1,5-bisphosphate. alpha-D-Ribose 1,2-cyclic phosphate 5-phosphate + H2O <=> D-Ribose 1,5-bisphosphate (R10205, EC 3.1.4.55). Catalysed by phosphoribosyl 1,2-cyclic phosphate phosphodiesterase: A4R28_07690.
- D-Ribose 1,5-bisphosphate <=> 5-Phospho-alpha-D-ribose 1-diphosphate. D-Ribose 1,5-bisphosphate + ATP <=> 5-Phospho-alpha-D-ribose 1-diphosphate + ADP (R06836, EC 2.7.4.23). Catalysed by ribose 1,5-bisphosphokinase: A4R28_25825.
- (S)-Lactate <=> Lactoyl-CoA. Lactoyl-CoA + Propanoate <=> (S)-Lactate + Propanoyl-CoA (R01449, EC 2.8.3.1). Catalysed by propionate CoA-transferase: A4R28_17365.
- Methylglyoxal <=> Pyruvate. Methylglyoxal + NAD+ + H2O <=> Pyruvate + NADH + H+ (R00203, EC 1.2.1.22). Catalysed by lactaldehyde dehydrogenase / glycolaldehyde dehydrogenase: A4R28_30870.
- Pyruvate <=> (R)-Lactate. (R)-Lactate + 2 Ferricytochrome c <=> Pyruvate + 2 Ferrocytochrome c + 2 H+ (R00197, EC 1.1.2.4). Catalysed by D-lactate dehydrogenase (cytochrome): A4R28_10770.
- Acetyl phosphate <=> Acetate. Acetyl phosphate + H2O <=> Acetate + Orthophosphate (R00317, EC 3.6.1.7). Catalysed by acylphosphatase: A4R28_02855.
- Pyruvate <=> Acetyl-CoA. Pyruvate + CoA + NAD+ <=> Acetyl-CoA + CO2 + NADH + H+ (R00209, EC 1.2.1.104). Catalysed by pyruvate dehydrogenase E1 component subunit alpha: A4R28_08130; pyruvate dehydrogenase E1 component subunit beta: A4R28_08125; dihydrolipoyl dehydrogenase: A4R28_08110, A4R28_23435, A4R28_23985; pyruvate dehydrogenase E2 component (dihydrolipoyllysine-residue acetyltransferase): A4R28_08120, A4R28_19370.
- Pyruvate <=> L-Cysteine. L-Cysteine + H2O <=> Hydrogen sulfide + Pyruvate + Ammonia (R00782, EC 4.4.1.1, 4.4.1.13). Catalysed by cystathionine gamma-lyase: A4R28_11950, A4R28_24200; cysteine-S-conjugate beta-lyase: A4R28_03765.
- L-Cystine <=> Thiocysteine. L-Cystine + H2O <=> Pyruvate + Ammonia + Thiocysteine (R02408, EC 4.4.1.1, 4.4.1.13). Catalysed by cystathionine gamma-lyase: A4R28_11950, A4R28_24200; cysteine-S-conjugate beta-lyase: A4R28_03765.
- L-Cysteate <=> 3-Sulfopyruvate. L-Cysteate + 2-Oxoglutarate <=> 3-Sulfopyruvate + L-Glutamate (R02433, EC 2.6.1.1). Catalysed by aspartate aminotransferase: A4R28_14755, A4R28_15425, A4R28_17145; aspartate aminotransferase: A4R28_08030.
- Pyruvate <=> D-Alanine. D-Alanine + 2-Oxoglutarate <=> Pyruvate + D-Glutamate (R01148, EC 2.6.1.21). Catalysed by D-alanine transaminase: A4R28_08050.
- D-Alanine <=> D-Alanyl-D-alanine. ATP + 2 D-Alanine <=> ADP + Orthophosphate + D-Alanyl-D-alanine (R01150, EC 6.3.2.4). Catalysed by D-alanine-D-alanine ligase: A4R28_11005, A4R28_12945, A4R28_21605.
- Pyruvate <=> D-Alanine. D-Amino acid + Pyruvate <=> 2-Oxo acid + D-Alanine (R01344, EC 2.6.1.21). Catalysed by D-alanine transaminase: A4R28_08050.
- Pyruvate <=> Mercaptopyruvate. Mercaptopyruvate + Thioredoxin <=> Hydrogen sulfide + Pyruvate + Thioredoxin disulfide (R03105, EC 2.8.1.2). Catalysed by thiosulfate/3-mercaptopyruvate sulfurtransferase: sseA (A4R28_08225).
- L-Cysteine <=> D-Cysteine (R00903, EC 5.1.1.10). Catalysed by amino-acid racemase: A4R28_22550.
- Pyruvate <=> Acetate. Pyruvate + Ubiquinone + H2O <=> Acetate + Ubiquinol + CO2 (R03145, EC 1.2.5.1). Catalysed by pyruvate dehydrogenase (quinone): A4R28_29970.
- 3-Sulfinylpyruvate <=> 3-Sulfino-L-alanine. 3-Sulfino-L-alanine + 2-Oxoglutarate <=> 3-Sulfinylpyruvate + L-Glutamate (R02619, EC 2.6.1.1). Catalysed by aspartate aminotransferase: A4R28_14755, A4R28_15425, A4R28_17145; aspartate aminotransferase: A4R28_08030.
- L-Cysteine + [Enzyme]-cysteine <=> [Enzyme]-S-sulfanylcysteine. [Enzyme]-cysteine + L-Cysteine <=> [Enzyme]-S-sulfanylcysteine + L-Alanine (R07460, EC 2.8.1.7). Catalysed by cysteine desulfurase: A4R28_05115, A4R28_22050.
- Mercaptopyruvate <=> L-Cysteine. L-Cysteine + 2-Oxoglutarate <=> Mercaptopyruvate + Glutamate (R00896, EC 2.6.1.1). Catalysed by aspartate aminotransferase: A4R28_14755, A4R28_15425, A4R28_17145; aspartate aminotransferase: A4R28_08030.
- Phosphoenolpyruvate <=> Pyruvate. Nucleoside triphosphate + Pyruvate <=> NDP + Phosphoenolpyruvate (R02320, EC 2.7.1.40). Catalysed by pyruvate kinase: A4R28_19930.
- Oxaloacetate <=> L-Aspartate. L-Aspartate + H2O + Oxygen <=> Oxaloacetate + Ammonia + Hydrogen peroxide (R00357, EC 1.4.3.16). Catalysed by L-aspartate oxidase: A4R28_20960.
- Glyoxylate <=> Glycolate. Glycolate + NAD+ <=> Glyoxylate + NADH + H+ (R00717, EC 1.1.1.26). Catalysed by glyoxylate reductase: A4R28_28360.
- 2-Oxoglutarate <=> Succinyl-CoA. 2-Oxoglutarate + CoA + NAD+ <=> Succinyl-CoA + CO2 + NADH + H+ (R08549, EC 1.2.1.105). Catalysed by 2-oxoglutarate dehydrogenase E1 component: sucA; dihydrolipoyl dehydrogenase: A4R28_08110, A4R28_23435, A4R28_23985; 2-oxoglutarate dehydrogenase E2 component (dihydrolipoamide succinyltransferase): A4R28_23450.
- D-Glutamate <=> D-Glutamine. D-Glutamine + H2O <=> D-Glutamate + Ammonia (R01579, EC 3.5.1.2). Catalysed by glutaminase: A4R28_08800; phosphoribosylformylglycinamidine synthase subunit PurQ / glutaminase: A4R28_05285.
- L-Glutamine <=> D-Glutamine (R00579, EC 5.1.1.10). Catalysed by amino-acid racemase: A4R28_22550.
- (3S)-Citramalyl-CoA <=> (S)-2-Methylmalate. Succinyl-CoA + (S)-2-Methylmalate <=> Succinate + (3S)-Citramalyl-CoA (R03154, EC 2.8.3.22). Catalysed by itaconate CoA-transferase: A4R28_21440.
- Long-chain acyl-[acyl-carrier protein] <=> 5'-Methylthioadenosine. Acyl-[acyl-carrier protein] + S-Adenosyl-L-methionine <=> Acyl-carrier protein + 5'-Methylthioadenosine + N-Acyl-L-homoserine lactone (R08940, EC 2.3.1.184). Catalysed by acyl homoserine lactone synthase: A4R28_20930.
- Succinate semialdehyde <=> 2,4-Dihydroxyhept-2-enedioate. Succinate semialdehyde + Pyruvate <=> 2,4-Dihydroxyhept-2-enedioate (R01647, EC 4.1.2.52). Catalysed by 4-hydroxy-2-oxoheptanedioate aldolase: A4R28_05310, A4R28_14670.
- 2-Hydroxy-6-oxoocta-2,4,7-trienoate <=> 3-Vinylcatechol. 3-Vinylcatechol + Oxygen <=> 2-Hydroxy-6-oxoocta-2,4,7-trienoate (R05404, EC 1.13.11.2). Catalysed by catechol 2,3-dioxygenase: A4R28_05325.
- 2-Methylpropanoyl-CoA <=> 2-Methylprop-2-enoyl-CoA. 2-Methylpropanoyl-CoA + Acceptor <=> 2-Methylprop-2-enoyl-CoA + Reduced acceptor (R02661, EC 1.3.8.7). Catalysed by acyl-CoA dehydrogenase: A4R28_17530, A4R28_26240, A4R28_27845.
- 2-Methylprop-2-enoyl-CoA <=> (S)-3-Hydroxyisobutyryl-CoA. 2-Methylprop-2-enoyl-CoA + H2O <=> (S)-3-Hydroxyisobutyryl-CoA (R04224, EC 4.2.1.17). Catalysed by enoyl-CoA hydratase: A4R28_28395; 3-hydroxyacyl-CoA dehydrogenase / enoyl-CoA hydratase / 3-hydroxybutyryl-CoA epimerase: A4R28_28580.
- (S)-3-Hydroxyisobutyrate <=> (S)-Methylmalonate semialdehyde. (S)-3-Hydroxyisobutyrate + NAD+ <=> (S)-Methylmalonate semialdehyde + NADH + H+ (R05066, EC 1.1.1.31). Catalysed by 3-hydroxyisobutyrate dehydrogenase: A4R28_07395, A4R28_09720, A4R28_15640, A4R28_30785.
- (S)-Methylmalonate semialdehyde <=> Propanoyl-CoA. (S)-Methylmalonate semialdehyde + CoA + NAD+ <=> Propanoyl-CoA + CO2 + NADH + H+ (R00935, EC 1.2.1.27). Catalysed by malonate-semialdehyde dehydrogenase (acetylating) / methylmalonate-semialdehyde dehydrogenase: A4R28_20530.
- (S)-Methylmalonate semialdehyde <=> Methylmalonate. (S)-Methylmalonate semialdehyde + NAD+ + H2O <=> Methylmalonate + NADH + H+ (R03869, EC 1.2.1.3). Catalysed by aldehyde dehydrogenase (NAD+): A4R28_00140, A4R28_13975, A4R28_24900, A4R28_30780.
- (S)-Methylmalonate semialdehyde <=> L-3-Aminoisobutanoate. L-Alanine + (S)-Methylmalonate semialdehyde <=> Pyruvate + L-3-Aminoisobutanoate (R04187, EC 2.6.1.18). Catalysed by beta-alanine--pyruvate transaminase: A4R28_12170.
- 2-Methylpropanoyl-CoA <=> [Dihydrolipoyllysine-residue (2-methylpropanoyl)transferase] S-(2-methylpropanoyl)dihydrolipoyllysine. 2-Methylpropanoyl-CoA + Enzyme N6-(dihydrolipoyl)lysine <=> CoA + [Dihydrolipoyllysine-residue (2-methylpropanoyl)transferase] S-(2-methylpropanoyl)dihydrolipoyllysine (R02662, EC 2.3.1.168). Catalysed by 2-oxoisovalerate dehydrogenase E2 component (dihydrolipoyl transacylase): A4R28_23990.
- D-Phenylalanine <=> Phenylpyruvate. D-Phenylalanine + H2O + Quinone <=> Phenylpyruvate + Ammonia + Hydroquinone (R01374, EC 1.4.5.1). Catalysed by D-amino-acid dehydrogenase: A4R28_06180, A4R28_20550, A4R28_28840.
- Phenylpyruvate <=> 2-Hydroxyphenylacetate. Phenylpyruvate + Oxygen <=> 2-Hydroxyphenylacetate + CO2 (R01372, EC 1.13.11.27). Catalysed by 4-hydroxyphenylpyruvate dioxygenase: A4R28_04350.
- D-Phenylalanine <=> Phenylpyruvate. D-Phenylalanine + 2-Oxoglutarate <=> Phenylpyruvate + D-Glutamate (R01582, EC 2.6.1.21). Catalysed by D-alanine transaminase: A4R28_08050.
- 2-Phenylacetamide <=> Phenylacetic acid. 2-Phenylacetamide + H2O <=> Phenylacetic acid + Ammonia (R02540, EC 3.5.1.4). Catalysed by amidase: A4R28_08730, A4R28_14195, A4R28_17105, A4R28_17905, A4R28_23905, A4R28_25280.
- Phenylacetic acid <=> Phenylacetaldehyde. Phenylacetaldehyde + NAD+ + H2O <=> Phenylacetic acid + NADH + H+ (R02536, EC 1.2.1.39). Catalysed by phenylacetaldehyde dehydrogenase: A4R28_30685.
- Benzene-1,2,4-triol <=> 2-Maleylacetate. Benzene-1,2,4-triol + Oxygen <=> 2-Maleylacetate (R03891, EC 1.13.11.37). Catalysed by hydroxyquinol 1,2-dioxygenase: A4R28_00405.
- Benzene-1,2,4-triol <=> 3-Hydroxy-cis,cis-muconate. Benzene-1,2,4-triol + Oxygen <=> 3-Hydroxy-cis,cis-muconate (R04061, EC 1.13.11.37). Catalysed by hydroxyquinol 1,2-dioxygenase: A4R28_00405.
- 2,5-Dihydroxybenzoate <=> Maleylpyruvate. 2,5-Dihydroxybenzoate + Oxygen <=> Maleylpyruvate (R02656, EC 1.13.11.4). Catalysed by gentisate 1,2-dioxygenase: A4R28_16590.
- 3-Fumarylpyruvate <=> Fumarate + Pyruvate. 3-Fumarylpyruvate + H2O <=> Fumarate + Pyruvate (R01085, EC 3.7.1.20). Catalysed by fumarylpyruvate hydrolase: A4R28_09460.
- L-Phenylalanine <=> 2-Phenylacetamide. L-Phenylalanine + Oxygen <=> 2-Phenylacetamide + CO2 (R00698, EC 1.11.1.21). Catalysed by catalase-peroxidase: A4R28_15135.
- L-Phenylalanine <=> Phenethylamine. L-Phenylalanine <=> Phenethylamine + CO2 (R00699, EC 4.1.1.28). Catalysed by aromatic-L-amino-acid/L-tryptophan decarboxylase: A4R28_04945, A4R28_06845, A4R28_24685.
- L-Phenylalanine <=> L-Tyrosine. Tetrahydrobiopterin + L-Phenylalanine + Oxygen <=> Dihydrobiopterin + L-Tyrosine + H2O (R01795, EC 1.14.16.1). Catalysed by phenylalanine-4-hydroxylase: A4R28_25300.
- 4-Hydroxyphenylacetaldehyde <=> 4-Hydroxyphenylacetate. 4-Hydroxyphenylacetaldehyde + NAD+ + H2O <=> 4-Hydroxyphenylacetate + NADH + H+ (R02695, EC 1.2.1.39). Catalysed by phenylacetaldehyde dehydrogenase: A4R28_30685.
- 4-Hydroxyphenylacetate <=> 3,4-Dihydroxyphenylacetate. 4-Hydroxyphenylacetate + Oxygen + NADH + H+ <=> 3,4-Dihydroxyphenylacetate + NAD+ + H2O (R02698, EC 1.14.14.9). Catalysed by 4-hydroxyphenylacetate 3-monooxygenase: A4R28_25035.
- 4-Coumaryl alcohol <=> p-Hydroxyphenyl lignin (R04007, EC 1.11.1.21). Catalysed by catalase-peroxidase: A4R28_15135.
- Coniferyl alcohol <=> Guaiacyl lignin (R02596, EC 1.11.1.21). Catalysed by catalase-peroxidase: A4R28_15135.
- Sinapyl alcohol <=> Syringyl lignin (R03919, EC 1.11.1.21). Catalysed by catalase-peroxidase: A4R28_15135.
- Itaconate <=> Itaconyl-CoA. ATP + Itaconate + CoA <=> ADP + Orthophosphate + Itaconyl-CoA (R02404, EC 6.2.1.5). Catalysed by succinyl-CoA synthetase alpha subunit: A4R28_23460; succinyl-CoA synthetase beta subunit: sucC.
- Itaconate <=> Itaconyl-CoA. Succinyl-CoA + Itaconate <=> Succinate + Itaconyl-CoA (R02407, EC 2.8.3.-). Catalysed by itaconate CoA-transferase: A4R28_21440.
- 2-Deoxy-5-keto-D-gluconic acid 6-phosphate <=> 2-Deoxy-5-keto-D-gluconic acid. 2-Deoxy-5-keto-D-gluconic acid + ATP <=> 2-Deoxy-5-keto-D-gluconic acid 6-phosphate + ADP (R05661, EC 2.7.1.92). Catalysed by 5-dehydro-2-deoxygluconokinase: A4R28_25860.
- D-Fructose 6-phosphate <=> D-Fructose 1,6-bisphosphate. Diphosphate + D-Fructose 6-phosphate <=> Orthophosphate + D-Fructose 1,6-bisphosphate (R00764, EC 2.7.1.90). Catalysed by ATP-dependent phosphofructokinase / diphosphate-dependent phosphofructokinase: A4R28_26310.
- D-Ribulose 5-phosphate <=> D-Ribulose. ATP + D-Ribulose <=> ADP + D-Ribulose 5-phosphate (R01526, EC 2.7.1.47). Catalysed by D-ribulokinase: A4R28_13100, A4R28_25620; D-ribulokinase: A4R28_19275.
- D-Ribulose <=> Ribitol. Ribitol + NAD+ <=> D-Ribulose + NADH + H+ (R01895, EC 1.1.1.56). Catalysed by ribitol 2-dehydrogenase: A4R28_13105.
- GTP <=> GMP. GTP + H2O <=> GMP + Diphosphate (R00426, EC 3.6.1.9). Catalysed by nucleoside triphosphate diphosphatase: A4R28_08035.
- GTP <=> Guanosine 3'-diphosphate 5'-triphosphate. ATP + GTP <=> AMP + Guanosine 3'-diphosphate 5'-triphosphate (R00429, EC 2.7.6.5). Catalysed by GTP diphosphokinase / guanosine-3',5'-bis(diphosphate) 3'-diphosphatase: A4R28_02940.
- Guanosine 3'-diphosphate 5'-triphosphate <=> Guanosine 3',5'-bis(diphosphate). Guanosine 3'-diphosphate 5'-triphosphate + H2O <=> Guanosine 3',5'-bis(diphosphate) + Orthophosphate (R03409, EC 3.6.1.11, 3.6.1.40). Catalysed by exopolyphosphatase / guanosine-5'-triphosphate,3'-diphosphate pyrophosphatase: A4R28_03820, A4R28_04480.
- Guanosine 3',5'-bis(diphosphate) <=> GDP. Guanosine 3',5'-bis(diphosphate) + H2O <=> GDP + Diphosphate (R00336, EC 3.1.7.2). Catalysed by GTP diphosphokinase / guanosine-3',5'-bis(diphosphate) 3'-diphosphatase: A4R28_02940.
- GDP <=> GTP. GTP + Pyruvate <=> GDP + Phosphoenolpyruvate (R00430, EC 2.7.1.40). Catalysed by pyruvate kinase: A4R28_19930.
- GTP <=> 3',5'-Cyclic GMP. GTP <=> 3',5'-Cyclic GMP + Diphosphate (R00434, EC 4.6.1.1). Catalysed by adenylate cyclase: A4R28_24425.
- Guanine <=> GMP. GMP + Diphosphate <=> Guanine + 5-Phospho-alpha-D-ribose 1-diphosphate (R01229, EC 2.4.2.22, 2.4.2.8). Catalysed by hypoxanthine phosphoribosyltransferase: A4R28_18955; xanthine phosphoribosyltransferase: A4R28_05835.
- Xanthine <=> Xanthosine 5'-phosphate. Xanthosine 5'-phosphate + Diphosphate <=> Xanthine + 5-Phospho-alpha-D-ribose 1-diphosphate (R02142, EC 2.4.2.22, 2.4.2.8). Catalysed by hypoxanthine phosphoribosyltransferase: A4R28_18955; xanthine phosphoribosyltransferase: A4R28_05835.
- Xanthosine 5'-phosphate <=> Xanthosine. Xanthosine 5'-phosphate + H2O <=> Xanthosine + Orthophosphate (R02719, EC 3.1.3.5). Catalysed by 5'-nucleotidase: A4R28_32390; 5'/3'-nucleotidase: A4R28_09095, A4R28_19335; 5'-nucleotidase / UDP-sugar diphosphatase: A4R28_17225.
- Xanthosine <=> Xanthine. Xanthosine + Orthophosphate <=> Xanthine + alpha-D-Ribose 1-phosphate (R02297, EC 2.4.2.1). Catalysed by purine-nucleoside phosphorylase: A4R28_17740; purine-nucleoside phosphorylase: A4R28_06630.
- dGTP <=> dGMP. dGTP + H2O <=> dGMP + Diphosphate (R01855, EC 3.6.1.-). Catalysed by XTP/dITP diphosphohydrolase: A4R28_24570.
- dGTP <=> Deoxyguanosine. dGTP + H2O <=> Deoxyguanosine + Triphosphate (R01856, EC 3.1.5.1). Catalysed by dGTPase: A4R28_09145.
- Deoxyguanosine <=> dGMP. dGMP + H2O <=> Deoxyguanosine + Orthophosphate (R01968, EC 3.1.3.5, 3.1.3.89). Catalysed by 5'-nucleotidase: A4R28_32390; 5'/3'-nucleotidase: A4R28_09095, A4R28_19335; 5'-nucleotidase: A4R28_03045; 5'-nucleotidase / UDP-sugar diphosphatase: A4R28_17225.
- Deoxyguanosine <=> Guanine. Deoxyguanosine + Orthophosphate <=> Guanine + 2-Deoxy-D-ribose 1-phosphate (R01969, EC 2.4.2.1). Catalysed by purine-nucleoside phosphorylase: A4R28_17740; purine-nucleoside phosphorylase: A4R28_06630.
- Dihydrofolate <=> Folate. Dihydrofolate + NAD+ <=> Folate + NADH + H+ (R02235, EC 1.5.1.3). Catalysed by dihydrofolate reductase: A4R28_10655.
- Folate <=> Tetrahydrofolate. Tetrahydrofolate + 2 NAD+ <=> Folate + 2 NADH + 2 H+ (R00937, EC 1.5.1.3). Catalysed by dihydrofolate reductase: A4R28_10655.
- Tetrahydrofolate <=> 10-Formyltetrahydrofolate. 10-Formyltetrahydrofolate + H2O <=> Formate + Tetrahydrofolate (R00944, EC 3.5.1.10). Catalysed by formyltetrahydrofolate deformylase: A4R28_12550, A4R28_16475.
- Folinic acid <=> 5,10-Methenyltetrahydrofolate. ATP + Folinic acid + H+ <=> ADP + Orthophosphate + 5,10-Methenyltetrahydrofolate (R02301, EC 6.3.3.2). Catalysed by 5-formyltetrahydrofolate cyclo-ligase: A4R28_08190, A4R28_20410.
- Tetrahydrofolate <=> 10-Formyltetrahydrofolate. L-Methionyl-tRNA + 10-Formyltetrahydrofolate <=> Tetrahydrofolate + N-Formylmethionyl-tRNA (R03940, EC 2.1.2.9). Catalysed by methionyl-tRNA formyltransferase: A4R28_25370.
- Tetrahydrofolate <=> 5,10-Methenyltetrahydrofolate. 5'-Phosphoribosylglycinamide + 5,10-Methenyltetrahydrofolate + H2O <=> 5'-Phosphoribosyl-N-formylglycinamide + Tetrahydrofolate (R04326, EC 2.1.2.2). Catalysed by phosphoribosylglycinamide formyltransferase 1: A4R28_03660.
- Folate <=> Tetrahydrofolate. Tetrahydrofolate + 2 NADP+ <=> Folate + 2 NADPH + 2 H+ (R00940, EC 1.5.1.3). Catalysed by dihydrofolate reductase: A4R28_10655.
- Dihydrofolate <=> Folate. Dihydrofolate + NADP+ <=> Folate + NADPH + H+ (R02236, EC 1.5.1.3). Catalysed by dihydrofolate reductase: A4R28_10655.
- L-Methionine <=> Methanethiol. O-Acetyl-L-homoserine + Methanethiol <=> L-Methionine + Acetate (R00651, EC 2.5.1.49). Catalysed by O-acetylhomoserine (thiol)-lyase: A4R28_04920.
- Thiosulfate <=> Sulfite. Thiosulfate + Cyanide ion <=> Sulfite + Thiocyanate (R01931, EC 2.8.1.1). Catalysed by thiosulfate/3-mercaptopyruvate sulfurtransferase: sseA.
- AMP <=> Adenine. AMP + H2O <=> Adenine + D-Ribose 5-phosphate (R00182, EC 3.2.2.4). Catalysed by AMP nucleosidase: A4R28_02795.
- Adenosine <=> Adenine. Adenosine + Orthophosphate <=> Adenine + alpha-D-Ribose 1-phosphate (R01561, EC 2.4.2.1). Catalysed by purine-nucleoside phosphorylase: A4R28_17740; purine-nucleoside phosphorylase: A4R28_06630; purine-nucleoside/S-methyl-5'-thioadenosine phosphorylase / adenosine deaminase: A4R28_15840.
- AMP <=> Adenine. AMP + Diphosphate <=> Adenine + 5-Phospho-alpha-D-ribose 1-diphosphate (R00190, EC 2.4.2.7). Catalysed by adenine phosphoribosyltransferase: A4R28_15925.
- ATP <=> AMP. ATP + H2O <=> AMP + Diphosphate (R00087, EC 3.6.1.9). Catalysed by nucleoside triphosphate diphosphatase: A4R28_08035.
- ATP <=> 3',5'-Cyclic AMP. ATP <=> 3',5'-Cyclic AMP + Diphosphate (R00089, EC 4.6.1.1). Catalysed by adenylate cyclase: A4R28_24425.
- dATP <=> dADP. dATP + Pyruvate <=> dADP + Phosphoenolpyruvate (R01138, EC 2.7.1.40). Catalysed by pyruvate kinase: A4R28_19930.
- dADP <=> dAMP. ATP + dAMP <=> ADP + dADP (R01547, EC 2.7.4.3). Catalysed by adenylate kinase: A4R28_08355.
- dAMP <=> Deoxyadenosine. dAMP + H2O <=> Deoxyadenosine + Orthophosphate (R02088, EC 3.1.3.5, 3.1.3.89). Catalysed by 5'-nucleotidase: A4R28_32390; 5'/3'-nucleotidase: A4R28_09095, A4R28_19335; 5'-nucleotidase: A4R28_03045; 5'-nucleotidase / UDP-sugar diphosphatase: A4R28_17225.
- Deoxyadenosine <=> Deoxyinosine. Deoxyadenosine + H2O <=> Deoxyinosine + Ammonia (R02556, EC 3.5.4.4). Catalysed by adenosine deaminase: A4R28_17760.
- Deoxyadenosine <=> Adenine. Deoxyadenosine + Orthophosphate <=> Adenine + 2-Deoxy-D-ribose 1-phosphate (R02557, EC 2.4.2.1). Catalysed by purine-nucleoside phosphorylase: A4R28_17740; purine-nucleoside phosphorylase: A4R28_06630.
- Sulfite <=> Sulfate. Sulfite + Quinone + H2O <=> Sulfate + Hydroquinone (R11487, EC 1.8.5.6). Catalysed by sulfite dehydrogenase (quinone) subunit SoeA: A4R28_28515; sulfite dehydrogenase (quinone) subunit SoeB: A4R28_28510; sulfite dehydrogenase (quinone) subunit SoeC: A4R28_28505.
- Dimethyl sulfone <=> Methanesulfonic acid. Dimethyl sulfone + 2 Reduced FMN + 2 Oxygen <=> Methanesulfonic acid + Formaldehyde + 2 FMN + 2 H2O (R10203, EC 1.14.14.35). Catalysed by dimethylsulfone monooxygenase: A4R28_26925.
- Methanesulfonic acid <=> Sulfite. Methanesulfonic acid + Reduced FMN + Oxygen <=> FMN + Sulfite + H2O + Formaldehyde (R10206, EC 1.14.14.34, 1.14.14.5). Catalysed by FMN reductase: A4R28_26960; alkanesulfonate monooxygenase: A4R28_22915, A4R28_24155, A4R28_26915.
- L-Methionine <=> Methanethiol. L-Methionine + H2O <=> Methanethiol + Ammonia + 2-Oxobutanoate (R00654, EC 4.4.1.11). Catalysed by methionine-gamma-lyase: A4R28_12110.
- L-Methionine <=> L-Methionine S-oxide. L-Methionine + Thioredoxin disulfide + H2O <=> L-Methionine S-oxide + Thioredoxin (R02025, EC 1.8.4.14). Catalysed by L-methionine (R)-S-oxide reductase: A4R28_14030.
- Cob(II)yrinate a,c diamide <=> Cob(I)yrinate a,c diamide. 2 Cob(II)yrinate a,c diamide + Reduced FMN <=> 2 Cob(I)yrinate a,c diamide + FMN + 2 H+ (R05218, EC 1.16.8.-). Catalysed by cob(II)yrinic acid a,c-diamide reductase: A4R28_05360.
- Cob(I)yrinate a,c diamide <=> Adenosyl cobyrinate a,c diamide. Cob(I)yrinate a,c diamide + ATP <=> Adenosyl cobyrinate a,c diamide + Triphosphate (R05220, EC 2.5.1.17). Catalysed by cob(I)alamin adenosyltransferase: A4R28_18825; cob(I)alamin adenosyltransferase: A4R28_10165.
- 1-(5'-Phosphoribosyl)-5-amino-4-imidazolecarboxamide <=> 5-Amino-4-imidazolecarboxyamide. 1-(5'-Phosphoribosyl)-5-amino-4-imidazolecarboxamide + Diphosphate <=> 5-Amino-4-imidazolecarboxyamide + 5-Phospho-alpha-D-ribose 1-diphosphate (R04378, EC 2.4.2.7). Catalysed by adenine phosphoribosyltransferase: A4R28_15925.
- Hypoxanthine <=> Adenine. Adenine + H2O <=> Hypoxanthine + Ammonia (R01244, EC 3.5.4.2). Catalysed by adenine deaminase: A4R28_08990.
- Hypoxanthine <=> Deoxyinosine. Deoxyinosine + Orthophosphate <=> Hypoxanthine + 2-Deoxy-D-ribose 1-phosphate (R02748, EC 2.4.2.1). Catalysed by purine-nucleoside phosphorylase: A4R28_17740; purine-nucleoside phosphorylase: A4R28_06630.
- IMP <=> Hypoxanthine. IMP + Diphosphate <=> Hypoxanthine + 5-Phospho-alpha-D-ribose 1-diphosphate (R01132, EC 2.4.2.8). Catalysed by hypoxanthine phosphoribosyltransferase: A4R28_18955.
- Dimethylallyl diphosphate <=> tRNA containing 6-isopentenyladenosine. Dimethylallyl diphosphate + tRNA adenine <=> Diphosphate + tRNA containing 6-isopentenyladenosine (R01122, EC 2.5.1.75). Catalysed by tRNA dimethylallyltransferase: A4R28_10620.
